One subsystem of AGORA2 Lachnoclostridium nov ERR171273, a genome-scale metabolic model of Lachnoclostridium nov ERR171273, version 2.01: 22 reactions and 12 genes.
Reactions are grouped by the subsystem they have in other AGORA2 strains.

1. Cobinamide adenyltransferase, EC 2.5.1.17
   ATP + Cobinamide + proton <-> Adenosyl cobinamide + triphosphate(5-)  (cytoplasm)
   Genes: ERR171273.contigs.RAST.CDS.1940
   MetaNetX MNXR81868

2. Adenosyl cobinamide kinase, EC 2.7.1.156
   Adenosyl cobinamide + ATP -> Adenosyl cobinamide phosphate + ADP + proton  (cytoplasm)
   Genes: ERR171273.contigs.RAST.CDS.965
   MetaNetX MNXR81559

3. Adenosyl cobinamide phosphate guanyltransferase, EC 2.7.1.156
   Adenosyl cobinamide phosphate + GTP + proton -> Adenosine-GDP-cobinamide + Diphosphate  (cytoplasm)
   Genes: ERR171273.contigs.RAST.CDS.965
   MetaNetX MNXR356

4. Adenosylcobalamin 5-phosphate synthase, EC 3.1.3.73
   Adenosine-GDP-cobinamide + N1-(alpha-D-ribosyl)-5,6-dimethylbenzimidazole -> Adenosylcobalamin + GMP + proton  (cytoplasm)
   Genes: ERR171273.contigs.RAST.CDS.964
   MetaNetX MNXR81563

5. Adenosyl cobinamide kinase (GTP), EC 2.7.1.156
   Adenosyl cobinamide + GTP -> Adenosyl cobinamide phosphate + GDP + proton  (cytoplasm)
   Genes: ERR171273.contigs.RAST.CDS.965
   MetaNetX MNXR85460

6. precorrin-8X methylmutase, EC 5.4.1.2
   cobalt-precorrin 8 <-> Cobyrinate  (cytoplasm)
   Genes: ERR171273.contigs.RAST.CDS.958
   MetaNetX MNXR82041

7. Oxygen Independent coproporphyrinogen-III oxidase, EC 1.3.99.22
   2 S-Adenosyl-L-methionine + Coproporphyrinogen III -> 2 Carbon dioxide + 2 5-Deoxyadenosine + 2 L-methionine + Protoporphyrinogen IX  (cytoplasm)
   MetaNetX MNXR1273

8. cob(I)yrinic acid a,c-diamide adenosyltransferase, EC 2.5.1.17
   ATP + Cob(I)yrinate a,c diamide + proton -> Adenosyl cobyrinate diamide + triphosphate(5-)  (cytoplasm)
   Genes: ERR171273.contigs.RAST.CDS.1940
   MetaNetX MNXR82082

9. adenosylcobyric acid synthase (glutamine-hydrolysing), EC 6.3.5.10
   Adenosyl cobyrinate diamide + 4 ATP + 4 L-glutamine + 4 Water -> adenosyl-cobyric acid + 4 ADP + 4 L-glutamate + 4 proton + 4 hydrogenphosphate  (cytoplasm)
   Genes: ERR171273.contigs.RAST.CDS.959
   MetaNetX MNXR81554

10. adenosylcobinamide-phosphate synthase, EC 6.3.1.10
   adenosyl-cobyric acid + 1-Aminopropan-2-ol + ATP -> Adenosyl cobinamide + ADP + proton + hydrogenphosphate  (cytoplasm)
   Genes: ERR171273.contigs.RAST.CDS.961
   MetaNetX MNXR81553

11. adenosylcobinamide-phosphate synthase, EC 6.3.1.10
   adenosyl-cobyric acid + D-1-Aminopropan-2-ol O-phosphate + ATP -> Adenosyl cobinamide phosphate + ADP + proton + hydrogenphosphate  (cytoplasm)
   Genes: ERR171273.contigs.RAST.CDS.961
   MetaNetX MNXR469

12. precorrin-3B C17-methyltransferase, EC 2.1.1.131
   S-Adenosyl-L-methionine + Precorrin 3B -> S-Adenosyl-L-homocysteine + 3 proton + Precorrin 4  (cytoplasm)
   Genes: ERR171273.contigs.RAST.CDS.969
   MetaNetX MNXR4114

13. precorrin-4 C11-methyltransferase, EC 2.1.1.133
   S-Adenosyl-L-methionine + Precorrin 4 -> S-Adenosyl-L-homocysteine + proton + Precorrin 5  (cytoplasm)
   Genes: ERR171273.contigs.RAST.CDS.971
   MetaNetX MNXR4113

14. precorrin-2 C20-methyltransferase, EC 2.1.1.130
   S-Adenosyl-L-methionine + dihydrosirohydrochlorin -> S-Adenosyl-L-homocysteine + proton + Precorrin 3 A  (cytoplasm)
   Genes: ERR171273.contigs.RAST.CDS.972
   MetaNetX MNXR4115

15. precorrin-8X methylmutase, EC 5.4.1.2
   proton + Precorrin 8 -> Hydrogenobyrinate  (cytoplasm)
   Genes: ERR171273.contigs.RAST.CDS.958
   MetaNetX MNXR83577

16. alpha-ribazole 5-phosphate phosphatase, EC 3.1.3.-
   N1-(5-Phospho-alpha-D-ribosyl)-5,6-dimethylbenzimidazole + Water -> hydrogenphosphate + N1-(alpha-D-ribosyl)-5,6-dimethylbenzimidazole  (cytoplasm)
   Genes: ERR171273.contigs.RAST.CDS.962
   MetaNetX MNXR4671

17. sirohydrochlorin cobaltochelatase, irreversible, EC 4.99.1.3
   Co2+ + sirohydrochlorin -> cobalt-precorrin 2 + proton  (cytoplasm)
   Genes: ERR171273.contigs.RAST.CDS.951
   MetaNetX MNXR85382

18. precorrin-2 C20-methyltransferase, EC 2.1.1.130
   S-Adenosyl-L-methionine + cobalt-precorrin 2 -> S-Adenosyl-L-homocysteine + cobalt-precorrin 3 + proton  (cytoplasm)
   Genes: ERR171273.contigs.RAST.CDS.972
   MetaNetX MNXR82029

19. precorrin-3B C17-methyltransferase, EC 2.1.1.131
   S-Adenosyl-L-methionine + cobalt-precorrin 3 -> S-Adenosyl-L-homocysteine + cobalt-precorrin 4  (cytoplasm)
   Genes: ERR171273.contigs.RAST.CDS.969
   MetaNetX MNXR68567

20. precorrin-4 C11-methyltransferase, EC 2.1.1.133
   S-Adenosyl-L-methionine + cobalt-precorrin 4 -> S-Adenosyl-L-homocysteine + cobalt-precorrin 5 + proton  (cytoplasm)
   Genes: ERR171273.contigs.RAST.CDS.971
   MetaNetX MNXR68568

21. sirohydrochlorin ferrochelatase, EC 2.1.1.107, 1.3.1.76, 4.99.1.4
   Fe2+ + sirohydrochlorin -> 3 proton + Siroheme  (cytoplasm)
   Genes: ERR171273.contigs.RAST.CDS.951
   MetaNetX MNXR69900

22. threonine-phosphate decarboxylase, EC 4.1.1.81
   proton + L-Threonine O-3-phosphate -> D-1-Aminopropan-2-ol O-phosphate + Carbon dioxide  (cytoplasm)
   Genes: ERR171273.contigs.RAST.CDS.960
   MetaNetX MNXR5061

Subsystem: Vitamin B12 metabolism